Metabolic pathways - Glaciihabitans sp. INWT7 (part 6 of 6)
KEGG pathway gln01100
Organism: Glaciihabitans sp. INWT7 (Prokaryotes > Bacteria > Actinomycetota > Glaciihabitans)
Genes are placed on KEGG's reference pathway by orthology. The organism may not use every step.

Further reactions
  myo-Inositol 4-phosphate <=> myo-Inositol. myo-Inositol 4-phosphate + H2O <=> myo-Inositol + Orthophosphate (R01186, EC 3.1.3.25). Catalysed by myo-inositol-1(or 4)-monophosphatase: F1C58_01490.
  Glycerone <=> Glycerone phosphate. Phosphoenolpyruvate + Glycerone <=> Pyruvate + Glycerone phosphate (R01012, EC 2.7.1.121). Catalysed by phosphoenolpyruvate---glycerone phosphotransferase subunit DhaK: dhaK (F1C58_13870); phosphoenolpyruvate---glycerone phosphotransferase subunit DhaL: dhaL (F1C58_13865); phosphoenolpyruvate---glycerone phosphotransferase subunit DhaM: F1C58_13860.
  4-Aminobutyraldehyde <=> 4-Aminobutanoate. 4-Aminobutyraldehyde + NADP+ + H2O <=> 4-Aminobutanoate + NADPH + H+ (R01986, EC 1.2.1.3). Catalysed by aldehyde dehydrogenase (NAD+): F1C58_05855.
  4-Aminobutyraldehyde <=> 4-Aminobutanoate. 4-Aminobutyraldehyde + NAD+ + H2O <=> 4-Aminobutanoate + NADH + H+ (R02549, EC 1.2.1.3). Catalysed by aldehyde dehydrogenase (NAD+): F1C58_05855.
  N-Methylputrescine <=> 1-Methylpyrrolinium. N-Methylputrescine + Oxygen + H+ <=> 1-Methylpyrrolinium + Hydrogen peroxide + Ammonia (R04027, EC 1.4.3.21). Catalysed by primary-amine oxidase: F1C58_01170.
  Putrescine <=> N-Acetylputrescine. Acetyl-CoA + Putrescine <=> CoA + N-Acetylputrescine (R01154, EC 2.3.1.57). Catalysed by diamine N-acetyltransferase: F1C58_13820.
  3,4-Dihydroxymandelaldehyde <=> 3,4-Dihydroxyphenylethyleneglycol. 3,4-Dihydroxyphenylethyleneglycol + NAD+ <=> 3,4-Dihydroxymandelaldehyde + NADH + H+ (R04880, EC 1.1.1.1). Catalysed by alcohol dehydrogenase, propanol-preferring: adhP, F1C58_07170.
  Creatinine <=> Creatine. Creatinine + H2O <=> Creatine (R01884, EC 3.5.2.10). Catalysed by creatinine amidohydrolase: F1C58_03595.
  Creatinine <=> N-Methylhydantoin. Creatinine + H2O <=> N-Methylhydantoin + Ammonia (R02922, EC 3.5.4.21). Catalysed by cytosine/creatinine deaminase: F1C58_03625.
  L-Glutamate 5-semialdehyde <=> L-Glutamate. L-Glutamate 5-semialdehyde + NAD+ + H2O <=> L-Glutamate + NADH + H+ (R00245, EC 1.2.1.88). Catalysed by RHH-type transcriptional regulator, proline utilization regulon repressor / proline dehydrogenase / delta 1-pyrroline-5-carboxylate dehydrogenase: F1C58_00545, F1C58_11560.
  3'-Phosphoadenylyl sulfate <=> Adenylyl sulfate. 3'-Phosphoadenylyl sulfate + H2O <=> Adenylyl sulfate + Orthophosphate (R00508, EC 3.1.3.7). Catalysed by 3'(2'), 5'-bisphosphate nucleotidase: F1C58_14950.
  D-Galactose <=> D-Tagatose (R13545, EC 5.3.1.4). Catalysed by L-arabinose isomerase: F1C58_00655, araA.
  Lactose <=> alpha-D-Glucose + D-Galactose. Lactose + H2O <=> alpha-D-Glucose + D-Galactose (R01678, EC 3.2.1.23). Catalysed by beta-galactosidase: F1C58_11640.
  Raffinose <=> Sucrose. Raffinose + H2O <=> D-Galactose + Sucrose (R01103, EC 3.2.1.22). Catalysed by alpha-galactosidase: F1C58_00290; alpha-galactosidase: F1C58_11590.
  Raffinose <=> Melibiose. Raffinose + H2O <=> Melibiose + D-Fructose (R02410, EC 3.2.1.26). Catalysed by beta-fructofuranosidase: F1C58_04125.
  Melibiose <=> D-Glucose. Melibiose + H2O <=> D-Galactose + D-Glucose (R01101, EC 3.2.1.22). Catalysed by alpha-galactosidase: F1C58_00290; alpha-galactosidase: F1C58_11590.
  Stachyose <=> D-Gal alpha 1->6D-Gal alpha 1->6D-Glucose. Stachyose + H2O <=> D-Gal alpha 1->6D-Gal alpha 1->6D-Glucose + D-Fructose (R03635, EC 3.2.1.26). Catalysed by beta-fructofuranosidase: F1C58_04125.
  D-Gal alpha 1->6D-Gal alpha 1->6D-Glucose <=> D-Galactose. D-Gal alpha 1->6D-Gal alpha 1->6D-Glucose + H2O <=> D-Galactose + Melibiose (R05549, EC 3.2.1.22). Catalysed by alpha-galactosidase: F1C58_00290; alpha-galactosidase: F1C58_11590.
  Raffinose <=> Stachyose. Stachyose + H2O <=> Raffinose + D-Galactose (R03634, EC 3.2.1.22). Catalysed by alpha-galactosidase: F1C58_00290; alpha-galactosidase: F1C58_11590.
  sn-Glycerol 3-phosphate <=> Glycerol. sn-Glycerol 3-phosphate + H2O <=> Glycerol + Orthophosphate (R00841, EC 3.1.3.21). Catalysed by glycerol-1-phosphatase: F1C58_12850.
  sn-Glycerol 3-phosphate <=> Glycerone phosphate. sn-Glycerol 3-phosphate + NAD+ <=> Glycerone phosphate + NADH + H+ (R00842, EC 1.1.1.94). Catalysed by glycerol-3-phosphate dehydrogenase (NAD(P)+): F1C58_11365.
  sn-Glycerol 3-phosphate <=> Glycerone phosphate. sn-Glycerol 3-phosphate + NADP+ <=> Glycerone phosphate + NADPH + H+ (R00844, EC 1.1.1.94). Catalysed by glycerol-3-phosphate dehydrogenase (NAD(P)+): F1C58_11365.
  sn-Glycerol 3-phosphate <=> Glycerol. ATP + Glycerol <=> ADP + sn-Glycerol 3-phosphate (R00847, EC 2.7.1.30). Catalysed by glycerol kinase: glpK (F1C58_06850), glpK (F1C58_11575).
  sn-Glycerol 3-phosphate <=> Glycerone phosphate. sn-Glycerol 3-phosphate + FAD <=> Glycerone phosphate + FADH2 (R00848, EC 1.1.5.3). Catalysed by glycerol-3-phosphate dehydrogenase: F1C58_02720, F1C58_13970.
  Acylglycerone phosphate <=> O-Alkylglycerone phosphate. Acylglycerone phosphate + Long-chain alcohol <=> O-Alkylglycerone phosphate + Long-chain acid anion (R04311, EC 2.5.1.26). Catalysed by alkyldihydroxyacetonephosphate synthase: F1C58_13495.
  1,2-Diacyl-sn-glycerol <=> Phosphatidate. ATP + 1,2-Diacyl-sn-glycerol <=> ADP + Phosphatidate (R02240, EC 2.7.1.107). Catalysed by diacylglycerol kinase (ATP): F1C58_00900, F1C58_11510.
  1,2-Diacyl-sn-glycerol <=> 3-D-Glucosyl-1,2-diacylglycerol. UDP-glucose + 1,2-Diacyl-sn-glycerol <=> UDP + 3-D-Glucosyl-1,2-diacylglycerol (R02689, EC 2.4.1.315). Catalysed by processive 1,2-diacylglycerol beta-glucosyltransferase: F1C58_00205.
  3-D-Glucosyl-1,2-diacylglycerol <=> Diglucosyldiacylglycerol. 3-D-Glucosyl-1,2-diacylglycerol + UDP-glucose <=> Diglucosyldiacylglycerol + UDP (R04377, EC 2.4.1.315). Catalysed by processive 1,2-diacylglycerol beta-glucosyltransferase: F1C58_00205.
  N-Acetyl-D-glucosamine 6-phosphate <=> D-Glucosamine 6-phosphate. N-Acetyl-D-glucosamine 6-phosphate + H2O <=> D-Glucosamine 6-phosphate + Acetate (R02059, EC 3.5.1.25). Catalysed by N-acetylglucosamine-6-phosphate deacetylase: nagA (F1C58_13785).
  Lactosylceramide <=> Globotriaosylceramide. H2O + Globotriaosylceramide <=> D-Galactose + Lactosylceramide (R05961, EC 3.2.1.22). Catalysed by alpha-galactosidase: F1C58_00290; alpha-galactosidase: F1C58_11590.
  CDP-diacylglycerol <=> Phosphatidylglycerophosphate. CDP-diacylglycerol + sn-Glycerol 3-phosphate <=> CMP + Phosphatidylglycerophosphate (R01801, EC 2.7.8.5). Catalysed by CDP-diacylglycerol---glycerol-3-phosphate 3-phosphatidyltransferase: pgsA (F1C58_06245).
  CDP-diacylglycerol + Phosphatidylglycerol <=> Cardiolipin. Phosphatidylglycerol + CDP-diacylglycerol <=> Cardiolipin + CMP (R02030, EC 2.7.8.41). Catalysed by cardiolipin synthase (CMP-forming): F1C58_06580.
  Cardiolipin <=> Phosphatidylglycerol. 2 Phosphatidylglycerol <=> Cardiolipin + Glycerol (R07390, EC 2.7.8.-). Catalysed by cardiolipin synthase A/B: cls (F1C58_01465).
  D-Glucose 6-phosphate <=> D-Glucose. ATP + D-Glucose <=> ADP + D-Glucose 6-phosphate (R00299, EC 2.7.1.2). Catalysed by glucokinase: F1C58_05835; glucokinase: F1C58_06625, F1C58_13795.
  D-Glucose 6-phosphate <=> D-Fructose 6-phosphate (R00771, EC 5.3.1.9). Catalysed by glucose-6-phosphate isomerase: F1C58_07825.
  D-Glucose 6-phosphate <=> 1D-myo-Inositol 3-phosphate (R07324, EC 5.5.1.4). Catalysed by myo-inositol-1-phosphate synthase: F1C58_15995.
  D-Ornithine <=> D-Arginine. D-Arginine + H2O <=> D-Ornithine + Urea (R02458, EC 3.5.3.10). Catalysed by guanidinobutyrase / D-arginase: speB (F1C58_10070).
  Lactosylceramide <=> Glucosylceramide. Lactosylceramide + H2O <=> Glucosylceramide + D-Galactose (R03355, EC 3.2.1.23). Catalysed by beta-galactosidase: F1C58_11640.
  Glutathione <=> Cys-Gly. Glutathione + H2O <=> Cys-Gly + L-Glutamate (R00494, EC 3.4.19.13). Catalysed by gamma-glutamyltranspeptidase / glutathione hydrolase: F1C58_07575.
  Cys-Gly <=> Glycine + L-Cysteine. Cys-Gly + H2O <=> L-Cysteine + Glycine (R00899, EC 3.4.11.1, 3.4.11.2). Catalysed by leucyl aminopeptidase: F1C58_08600; aminopeptidase N: pepN (F1C58_10135).
  Glutathione <=> (5-L-Glutamyl)-L-amino acid. Glutathione + L-Amino acid <=> Cys-Gly + (5-L-Glutamyl)-L-amino acid (R01262, EC 2.3.2.2). Catalysed by gamma-glutamyltranspeptidase / glutathione hydrolase: F1C58_07575.
  R-S-Glutathione <=> R-S-Cysteinylglycine. R-S-Glutathione + H2O <=> R-S-Cysteinylglycine + L-Glutamate (R03916, EC 2.3.2.2). Catalysed by gamma-glutamyltranspeptidase / glutathione hydrolase: F1C58_07575.
  R-S-Cysteinylglycine <=> S-Substituted L-cysteine. R-S-Cysteinylglycine + H2O <=> S-Substituted L-cysteine + Glycine (R04951, EC 3.4.11.1, 3.4.11.2). Catalysed by leucyl aminopeptidase: F1C58_08600; aminopeptidase N: pepN.
  Glutathione disulfide <=> Glutathione. Hydrogen peroxide + 2 Glutathione <=> Glutathione disulfide + 2 H2O (R00274, EC 1.11.1.9). Catalysed by glutathione peroxidase: F1C58_07380.
  Peptide <=> L-Proline. Peptide + H2O <=> L-Proline + Peptide (R00135, EC 3.4.11.5). Catalysed by proline iminopeptidase: pip (F1C58_14985).
  4-Hydroxy-2-oxoglutarate <=> Glyoxylate. 4-Hydroxy-2-oxoglutarate <=> Pyruvate + Glyoxylate (R00470, EC 4.1.3.42). Catalysed by 2-dehydro-3-deoxyphosphogluconate aldolase / (4S)-4-hydroxy-2-oxoglutarate aldolase: F1C58_04270.
  ITP <=> IMP. ITP + H2O <=> IMP + Diphosphate (R00720, EC 3.6.1.66). Catalysed by XTP/dITP diphosphohydrolase: rdgB.
  ITP <=> IDP. ATP + IDP <=> ADP + ITP (R00722, EC 2.7.4.6). Catalysed by nucleoside-diphosphate kinase: F1C58_09735.
  Ethanol <=> Acetaldehyde. Ethanol + NAD+ <=> Acetaldehyde + NADH + H+ (R00754, EC 1.1.1.1). Catalysed by alcohol dehydrogenase, propanol-preferring: adhP, F1C58_07170.
  D-Sorbitol <=> D-Fructose. D-Sorbitol + NAD+ <=> D-Fructose + NADH + H+ (R00875, EC 1.1.1.14). Catalysed by L-iditol 2-dehydrogenase: F1C58_02075, F1C58_07950.
  Dolichyl phosphate D-mannose <=> GDP-mannose + Dolichyl phosphate. GDP-mannose + Dolichyl phosphate <=> GDP + Dolichyl phosphate D-mannose (R01009, EC 2.4.1.83). Catalysed by dolichol-phosphate mannosyltransferase: F1C58_07055, F1C58_07630.
  D-Ribose <=> D-Ribose 5-phosphate. ATP + D-Ribose <=> ADP + D-Ribose 5-phosphate (R01051, EC 2.7.1.15). Catalysed by ribokinase: F1C58_00340, F1C58_05950.
  O-Acetyl-L-homoserine <=> L-Homocysteine. O-Acetyl-L-homoserine + Hydrogen sulfide <=> L-Homocysteine + Acetate (R01287, EC 2.5.1.49). Catalysed by O-acetylhomoserine (thiol)-lyase: F1C58_01605, F1C58_05130.
  5-Methylcytosine <=> Thymine. 5-Methylcytosine + H2O <=> Thymine + Ammonia (R01411, EC 3.5.4.1). Catalysed by cytosine/creatinine deaminase: F1C58_03625.
  D-Xylose <=> D-Xylulose (R01432, EC 5.3.1.5). Catalysed by xylose isomerase: F1C58_01970.
  D-Xylose <=> Xylitol. Xylitol + Oxygen <=> D-Xylose + Hydrogen peroxide (R07152, EC 1.1.3.41). Catalysed by alditol oxidase: F1C58_12355.
  Deoxycytidine <=> dCMP. dCMP + H2O <=> Deoxycytidine + Orthophosphate (R01664, EC 3.1.3.5). Catalysed by 5'-nucleotidase: F1C58_14650, F1C58_15010; 5'-nucleotidase: F1C58_15340.
  Pyridoxal <=> Pyridoxine. Pyridoxine + NADP+ <=> Pyridoxal + NADPH + H+ (R01708, EC 1.1.1.65). Catalysed by pyridoxine 4-dehydrogenase: F1C58_00830, F1C58_09310.
  Pyridoxal <=> Pyridoxamine. Pyridoxamine + H2O + Oxygen <=> Pyridoxal + Ammonia + Hydrogen peroxide (R01710, EC 1.4.3.5). Catalysed by pyridoxamine 5'-phosphate oxidase: F1C58_03590, F1C58_05440, pdxH.
  Pyridoxal <=> Pyridoxine. Pyridoxine + Oxygen <=> Pyridoxal + Hydrogen peroxide (R01711, EC 1.4.3.5). Catalysed by pyridoxamine 5'-phosphate oxidase: F1C58_03590, F1C58_05440, pdxH.
  O-Acetyl-L-homoserine <=> L-Homoserine. Acetyl-CoA + L-Homoserine <=> CoA + O-Acetyl-L-homoserine (R01776, EC 2.3.1.31). Catalysed by homoserine O-acetyltransferase/O-succinyltransferase: F1C58_05125.
  O-Acetyl-L-homoserine <=> L-Homocysteine. O-Acetyl-L-homoserine + Thiosulfate + Thioredoxin + H+ <=> L-Homocysteine + Sulfite + Thioredoxin disulfide + Acetate (R02026). Catalysed by cystathionine gamma-synthase: F1C58_01815; O-acetylhomoserine (thiol)-lyase: F1C58_01605, F1C58_05130.
  Imidazole-4-acetaldehyde <=> Imidazole-4-acetate. Imidazole-4-acetaldehyde + NAD+ + H2O <=> Imidazole-4-acetate + NADH + H+ (R04065, EC 1.2.1.3). Catalysed by aldehyde dehydrogenase (NAD+): F1C58_05855.
  D-Mannitol 1-phosphate <=> D-Fructose 6-phosphate. D-Mannitol 1-phosphate + NAD+ <=> D-Fructose 6-phosphate + NADH + H+ (R00758, EC 1.1.1.17). Catalysed by mannitol-1-phosphate 5-dehydrogenase: F1C58_03660.
  Nicotinamide-beta-riboside <=> Nicotinamide. Nicotinamide-beta-riboside + Orthophosphate <=> Nicotinamide + alpha-D-Ribose 1-phosphate (R02294, EC 2.4.2.1). Catalysed by purine-nucleoside phosphorylase: F1C58_02860.
  Nicotinamide-beta-riboside <=> Nicotinamide D-ribonucleotide. Nicotinamide D-ribonucleotide + H2O <=> Nicotinamide-beta-riboside + Orthophosphate (R02323, EC 3.1.3.5). Catalysed by 5'-nucleotidase: F1C58_14650, F1C58_15010; 5'-nucleotidase: F1C58_15340.
  Nicotinamide D-ribonucleotide <=> NAD+. NAD+ + H2O <=> AMP + Nicotinamide D-ribonucleotide (R00103, EC 3.6.1.22). Catalysed by NAD+ diphosphatase: nudC.
  Nicotinamide D-ribonucleotide <=> NAD+. ATP + Nicotinamide D-ribonucleotide <=> Diphosphate + NAD+ (R00137, EC 2.7.7.18). Catalysed by nicotinate-nucleotide adenylyltransferase: F1C58_09660.
  Nicotinamide D-ribonucleotide <=> Nicotinate D-ribonucleotide. Nicotinamide D-ribonucleotide + H2O <=> Nicotinate D-ribonucleotide + Ammonia (R02322, EC 3.5.1.42). Catalysed by nicotinamide-nucleotide amidase: F1C58_06250.
  L-Rhamnose <=> L-Rhamnulose (R02437, EC 5.3.1.14). Catalysed by L-rhamnose isomerase / sugar isomerase: rhaI (F1C58_00645).
  L-Rhamnulose <=> L-Rhamnulose 1-phosphate. ATP + L-Rhamnulose <=> ADP + L-Rhamnulose 1-phosphate (R03014, EC 2.7.1.5). Catalysed by rhamnulokinase: F1C58_00635, F1C58_04805.
  2,4-Diketo-3-deoxy-L-fuconate <=> (S)-Lactate. 2,4-Diketo-3-deoxy-L-fuconate + H2O <=> (S)-Lactate + Pyruvate (R10691, EC 3.7.1.26). Catalysed by 2,4-didehydro-3-deoxy-L-rhamnonate hydrolase: F1C58_00630, F1C58_04810.
  Deoxycytidine <=> Deoxyuridine. Deoxycytidine + H2O <=> Deoxyuridine + Ammonia (R02485, EC 3.5.4.5). Catalysed by cytidine deaminase: F1C58_02810.
  Deoxyuridine <=> dUMP. ATP + Deoxyuridine <=> ADP + dUMP (R02099, EC 2.7.1.21). Catalysed by thymidine kinase: F1C58_02235.
  Deoxyuridine <=> dUMP. dUMP + H2O <=> Deoxyuridine + Orthophosphate (R02102, EC 3.1.3.5). Catalysed by 5'-nucleotidase: F1C58_14650, F1C58_15010; 5'-nucleotidase: F1C58_15340.
  Deoxyuridine <=> Uracil. Deoxyuridine + Orthophosphate <=> Uracil + 2-Deoxy-D-ribose 1-phosphate (R02484, EC 2.4.2.4, 2.4.2.1). Catalysed by thymidine phosphorylase: F1C58_02815; purine-nucleoside phosphorylase: F1C58_02860.
  Mannitol <=> D-Mannitol 1-phosphate. Protein N(pi)-phospho-L-histidine + Mannitol <=> Protein histidine + D-Mannitol 1-phosphate (R02704, EC 2.7.1.197). Catalysed by mannitol PTS system EIIA component: F1C58_07955; mannitol PTS system EIICBA or EIICB component: F1C58_07965.
  beta-D-Fructose 6-phosphate <=> alpha-D-Glucose 6-phosphate. alpha-D-Glucose 6-phosphate <=> beta-D-Fructose 6-phosphate (R02740, EC 5.3.1.9). Catalysed by glucose-6-phosphate isomerase: F1C58_07825.
  2-Deoxy-D-ribose 5-phosphate <=> D-Glyceraldehyde 3-phosphate. 2-Deoxy-D-ribose 5-phosphate <=> D-Glyceraldehyde 3-phosphate + Acetaldehyde (R01066, EC 4.1.2.4). Catalysed by deoxyribose-phosphate aldolase: deoC (F1C58_05850).
  2-Deoxy-D-ribose 5-phosphate <=> Deoxyribose. 2-Deoxy-D-ribose 5-phosphate + ADP <=> Deoxyribose + ATP (R02750, EC 2.7.1.15). Catalysed by ribokinase: F1C58_00340, F1C58_05950.
  3-Oxoacyl-[acyl-carrier protein] <=> (3R)-3-Hydroxyacyl-[acyl-carrier protein]. (3R)-3-Hydroxyacyl-[acyl-carrier protein] + NADP+ <=> 3-Oxoacyl-[acyl-carrier protein] + NADPH + H+ (R02767, EC 1.1.1.100). Catalysed by 3-oxoacyl-[acyl-carrier protein] reductase: F1C58_07750, F1C58_09440.
  UDP-N-acetylmuramoyl-L-alanine <=> UDP-N-acetylmuramoyl-L-alanyl-D-glutamate. ATP + UDP-N-acetylmuramoyl-L-alanine + D-Glutamate <=> ADP + Orthophosphate + UDP-N-acetylmuramoyl-L-alanyl-D-glutamate (R02783, EC 6.3.2.9). Catalysed by UDP-N-acetylmuramoylalanine--D-glutamate ligase: F1C58_06700.
  UDP-N-acetylmuramoyl-L-alanyl-gamma-D-glutamyl-L-lysine <=> UDPMurNAc(oyl-L-Ala-D-gamma-Glu-L-Lys-D-Ala-D-Ala). ATP + UDP-N-acetylmuramoyl-L-alanyl-gamma-D-glutamyl-L-lysine + D-Alanyl-D-alanine <=> ADP + Orthophosphate + UDPMurNAc(oyl-L-Ala-D-gamma-Glu-L-Lys-D-Ala-D-Ala) (R04573, EC 6.3.2.10). Catalysed by UDP-N-acetylmuramoyl-tripeptide--D-alanyl-D-alanine ligase: F1C58_06690.
  UDPMurNAc(oyl-L-Ala-D-gamma-Glu-L-Lys-D-Ala-D-Ala) <=> MurAc(oyl-L-Ala-D-gamma-Glu-L-Lys-D-Ala-D-Ala)-diphospho-undecaprenol. UDPMurNAc(oyl-L-Ala-D-gamma-Glu-L-Lys-D-Ala-D-Ala) + di-trans,poly-cis-Undecaprenyl phosphate <=> UMP + MurAc(oyl-L-Ala-D-gamma-Glu-L-Lys-D-Ala-D-Ala)-diphospho-undecaprenol (R05629, EC 2.7.8.13). Catalysed by phospho-N-acetylmuramoyl-pentapeptide-transferase: F1C58_06695.
  MurAc(oyl-L-Ala-D-gamma-Glu-L-Lys-D-Ala-D-Ala)-diphospho-undecaprenol <=> Undecaprenyl-diphospho-N-acetylmuramoyl-(N-acetylglucosamine)-L-alanyl-gamma-D-glutamyl-L-lysyl-D-alanyl-D-alanine. MurAc(oyl-L-Ala-D-gamma-Glu-L-Lys-D-Ala-D-Ala)-diphospho-undecaprenol + UDP-N-acetyl-alpha-D-glucosamine <=> Undecaprenyl-diphospho-N-acetylmuramoyl-(N-acetylglucosamine)-L-alanyl-gamma-D-glutamyl-L-lysyl-D-alanyl-D-alanine + UDP (R05662, EC 2.4.1.227). Catalysed by UDP-N-acetylglucosamine--N-acetylmuramyl-(pentapeptide) pyrophosphoryl-undecaprenol N-acetylglucosamine transferase: F1C58_06710.
  Undecaprenyl-diphospho-N-acetylmuramoyl-(N-acetylglucosamine)-L-alanyl-gamma-D-glutamyl-L-lysyl-D-alanyl-D-alanine <=> Undecaprenyl-diphospho-N-acetylmuramoyl-(N-acetylglucosamine)-L-alanyl-D-isoglutaminyl-L-lysyl-D-alanyl-D-alanine. ATP + Undecaprenyl-diphospho-N-acetylmuramoyl-(N-acetylglucosamine)-L-alanyl-gamma-D-glutamyl-L-lysyl-D-alanyl-D-alanine + Ammonia <=> ADP + Orthophosphate + Undecaprenyl-diphospho-N-acetylmuramoyl-(N-acetylglucosamine)-L-alanyl-D-isoglutaminyl-L-lysyl-D-alanyl-D-alanine (R05030, EC 6.3.5.13). Catalysed by lipid II isoglutaminyl synthase (glutamine-hydrolysing): F1C58_08580.
  XTP <=> Xanthosine 5'-phosphate. XTP + H2O <=> Xanthosine 5'-phosphate + Diphosphate (R02720, EC 3.6.1.66). Catalysed by XTP/dITP diphosphohydrolase: rdgB.
  Pantetheine <=> Pantetheine 4'-phosphate. ATP + Pantetheine <=> ADP + Pantetheine 4'-phosphate (R02971, EC 2.7.1.33). Catalysed by type I pantothenate kinase: F1C58_14075.
  UDP-N-acetylmuramoyl-L-alanine <=> UDP-N-acetylmuramate. ATP + UDP-N-acetylmuramate + L-Alanine <=> ADP + Orthophosphate + UDP-N-acetylmuramoyl-L-alanine (R03193, EC 6.3.2.8). Catalysed by UDP-N-acetylmuramate--alanine ligase: murC (F1C58_06715).
  O-Acetyl-L-homoserine <=> L-Cystathionine. O-Acetyl-L-homoserine + L-Cysteine <=> L-Cystathionine + Acetate (R03217, EC 2.5.1.48). Catalysed by cystathionine gamma-synthase: F1C58_01815.
  4-Trimethylammoniobutanal <=> 4-Trimethylammoniobutanoate. 4-Trimethylammoniobutanal + NAD+ + H2O <=> 4-Trimethylammoniobutanoate + NADH + H+ (R03283, EC 1.2.1.3). Catalysed by aldehyde dehydrogenase (NAD+): F1C58_05855.
  L-Hydroxylysine <=> 5-Phosphooxy-L-lysine. GTP + L-Hydroxylysine <=> GDP + 5-Phosphooxy-L-lysine (R03378, EC 2.7.1.81). Catalysed by hydroxylysine kinase: F1C58_05995.
  Carbamate <=> Carbamoyl phosphate. ATP + Carbamate <=> ADP + Carbamoyl phosphate (R01395, EC 6.3.5.5). Catalysed by carbamoyl-phosphate synthase large subunit: F1C58_04525, carB; carbamoyl-phosphate synthase small subunit: carA.
  D-Allose 6-phosphate <=> D-Allulose 6-phosphate (R09030, EC 5.3.1.6). Catalysed by ribose 5-phosphate isomerase B: F1C58_10105.
  L-Selenocysteine <=> L-Alanine + Hydrogen selenide. L-Selenocysteine + Reduced acceptor <=> Hydrogen selenide + L-Alanine + Acceptor (R03599, EC 4.4.1.16). Catalysed by cysteine desulfurase / selenocysteine lyase: F1C58_11645.
  Aminoacetone <=> Methylglyoxal. Aminoacetone + H2O + Oxygen <=> Methylglyoxal + Ammonia + Hydrogen peroxide (R02529, EC 1.4.3.21). Catalysed by primary-amine oxidase: F1C58_01170.
  Phylloquinone <=> Phylloquinol. Phylloquinone + NADH + H+ <=> Phylloquinol + NAD+ (R03816, EC 1.6.5.2). Catalysed by NAD(P)H dehydrogenase (quinone): F1C58_07585.
  Glutaminyl-tRNA <=> L-Glutamyl-tRNA(Gln). Glutaminyl-tRNA + L-Glutamate + Orthophosphate + ADP <=> L-Glutamyl-tRNA(Gln) + L-Glutamine + ATP + H2O (R03905, EC 6.3.5.7). Catalysed by aspartyl-tRNA(Asn)/glutamyl-tRNA(Gln) amidotransferase subunit A: gatA (F1C58_10825); aspartyl-tRNA(Asn)/glutamyl-tRNA(Gln) amidotransferase subunit B: gatB (F1C58_10810); aspartyl-tRNA(Asn)/glutamyl-tRNA(Gln) amidotransferase subunit C: gatC (F1C58_10830).
  3-Hydroxyisovaleryl-CoA <=> 3-Methylcrotonyl-CoA. 3-Hydroxyisovaleryl-CoA <=> 3-Methylcrotonyl-CoA + H2O (R04137, EC 4.2.1.17). Catalysed by enoyl-CoA hydratase: F1C58_10015.
  alpha-D-Galactosyl-(1->4)-beta-D-galactosyl-(1->4)-beta-D-glucosyl-(1<->1)-ceramide <=> Lactosylceramide. alpha-D-Galactosyl-(1->4)-beta-D-galactosyl-(1->4)-beta-D-glucosyl-(1<->1)-ceramide + H2O <=> D-Galactose + Lactosylceramide (R03618, EC 3.2.1.22). Catalysed by alpha-galactosidase: F1C58_00290; alpha-galactosidase: F1C58_11590.
  (2S,3S)-3-Hydroxy-2-methylbutanoyl-CoA <=> 2-Methylbut-2-enoyl-CoA. (2S,3S)-3-Hydroxy-2-methylbutanoyl-CoA <=> 2-Methylbut-2-enoyl-CoA + H2O (R04204, EC 4.2.1.17). Catalysed by enoyl-CoA hydratase: F1C58_10015.
  2-Methylbut-2-enoyl-CoA <=> (S)-2-Methylbutanoyl-CoA. (S)-2-Methylbutanoyl-CoA + Acceptor <=> 2-Methylbut-2-enoyl-CoA + Reduced acceptor (R03172, EC 1.3.8.5, 1.3.8.7). Catalysed by acyl-CoA dehydrogenase: F1C58_09465; short-chain 2-methylacyl-CoA dehydrogenase: F1C58_10175.
  Phenylpropanoate <=> cis-3-(Carboxy-ethyl)-3,5-cyclo-hexadiene-1,2-diol. Phenylpropanoate + Oxygen + NADH + H+ <=> cis-3-(Carboxy-ethyl)-3,5-cyclo-hexadiene-1,2-diol + NAD+ (R06782, EC 1.14.12.19). Catalysed by 3-phenylpropionate/trans-cinnamate dioxygenase ferredoxin component: F1C58_07790.
  5-Hydroxyindoleacetaldehyde <=> 5-Hydroxyindoleacetate. 5-Hydroxyindoleacetaldehyde + NAD+ + H2O <=> 5-Hydroxyindoleacetate + H+ + NADH (R04903, EC 1.2.1.3). Catalysed by aldehyde dehydrogenase (NAD+): F1C58_05855.
  L-Selenocysteine <=> L-Selenocystathionine. O-Phosphorylhomoserine + L-Selenocysteine <=> L-Selenocystathionine + Orthophosphate (R04944, EC 2.5.1.48). Catalysed by cystathionine gamma-synthase: F1C58_01815.
  L-Selenocystathionine <=> Selenohomocysteine. L-Selenocystathionine + H2O <=> Selenohomocysteine + Ammonia + Pyruvate (R04941, EC 4.4.1.13). Catalysed by cysteine-S-conjugate beta-lyase: F1C58_01130.
  Selenohomocysteine <=> L-Selenomethionine. Selenohomocysteine + 5-Methyltetrahydropteroyltri-L-glutamate <=> L-Selenomethionine + Tetrahydropteroyltri-L-glutamate (R09365, EC 2.1.1.14). Catalysed by 5-methyltetrahydropteroyltriglutamate--homocysteine methyltransferase: metE.
  L-Selenomethionine <=> Selenomethionyl-tRNA(Met). ATP + L-Selenomethionine + tRNA(Met) <=> AMP + Diphosphate + Selenomethionyl-tRNA(Met) (R04773, EC 6.1.1.10). Catalysed by methionyl-tRNA synthetase: F1C58_12790.
  L-Selenocysteine <=> L-Selenocystathionine. O-Succinyl-L-homoserine + L-Selenocysteine <=> L-Selenocystathionine + Succinate (R04946, EC 2.5.1.48). Catalysed by cystathionine gamma-synthase: F1C58_01815.
  trans-3-Chloroacrylic acid <=> trans-3-Chloroallyl aldehyde. trans-3-Chloroallyl aldehyde + H2O <=> trans-3-Chloroacrylic acid + 2 H+ (R05237, EC 1.2.1.3). Catalysed by aldehyde dehydrogenase (NAD+): F1C58_05855.
  trans-3-Chloroallyl aldehyde <=> trans-3-Chloro-2-propene-1-ol. trans-3-Chloro-2-propene-1-ol + NAD+ <=> trans-3-Chloroallyl aldehyde + NADH + H+ (R05233, EC 1.1.1.1). Catalysed by alcohol dehydrogenase, propanol-preferring: adhP, F1C58_07170.
  cis-3-Chloroacrylic acid <=> cis-3-Chloroallyl aldehyde. cis-3-Chloroallyl aldehyde + H2O <=> cis-3-Chloroacrylic acid + 2 H+ (R05238, EC 1.2.1.3). Catalysed by aldehyde dehydrogenase (NAD+): F1C58_05855.
  cis-3-Chloroallyl aldehyde <=> cis-3-Chloro-2-propene-1-ol. cis-3-Chloro-2-propene-1-ol + NAD+ <=> cis-3-Chloroallyl aldehyde + NADH + H+ (R05234, EC 1.1.1.1). Catalysed by alcohol dehydrogenase, propanol-preferring: adhP, F1C58_07170.
  Chloroacetic acid <=> Chloroacetaldehyde. Chloroacetaldehyde + NAD+ + H2O <=> Chloroacetic acid + NADH + H+ (R05286, EC 1.2.1.3). Catalysed by aldehyde dehydrogenase (NAD+): F1C58_05855.
  Adipate semialdehyde <=> Adipate. Adipate semialdehyde + NADP+ + H2O <=> Adipate + NADPH + H+ (R05099, EC 1.2.1.4). Catalysed by NADP-dependent aldehyde dehydrogenase: F1C58_00235.
  cis-2-Chloro-4-carboxymethylenebut-2-en-1,4-olide <=> 2-Chloromaleylacetate. cis-2-Chloro-4-carboxymethylenebut-2-en-1,4-olide + H2O <=> 2-Chloromaleylacetate (R05511, EC 3.1.1.45). Catalysed by carboxymethylenebutenolidase: F1C58_06010, F1C58_09305, F1C58_15780.
  4-Chlorocatechol <=> 5-Chloro-2-hydroxymuconic semialdehyde. 4-Chlorocatechol + Oxygen <=> 5-Chloro-2-hydroxymuconic semialdehyde (R05406, EC 1.13.11.2). Catalysed by catechol 2,3-dioxygenase: F1C58_15205.
  L-Allothreonine <=> Glycine. L-Allothreonine <=> Glycine + Acetaldehyde (R06171, EC 4.1.2.48). Catalysed by threonine aldolase: F1C58_15420.
  (R)-Lipoate <=> Lipoyl-AMP. ATP + (R)-Lipoate <=> Diphosphate + Lipoyl-AMP (R07770, EC 6.3.1.20). Catalysed by lipoate---protein ligase: F1C58_00805.
  4-Fluoromuconolactone <=> 2-Maleylacetate. 4-Fluoromuconolactone + H2O <=> 2-Maleylacetate + Hydrofluoric acid (R08121, EC 3.1.1.45). Catalysed by carboxymethylenebutenolidase: F1C58_06010, F1C58_09305, F1C58_15780.
  Linamarin <=> Acetone cyanohydrin. Linamarin + H2O <=> Acetone cyanohydrin + beta-D-Glucose (R10040, EC 3.2.1.21). Catalysed by beta-glucosidase: F1C58_00210; beta-glucosidase: F1C58_00850.
  Propan-2-ol <=> Acetone. Propan-2-ol + NAD+ <=> Acetone + NADH + H+ (R10703, EC 1.1.1.-). Catalysed by alcohol dehydrogenase: F1C58_06530.
  (S)-2-Aminobutanoate <=> 2-Oxobutanoate. (S)-2-Aminobutanoate + 2-Oxoglutarate <=> 2-Oxobutanoate + L-Glutamate (R10991, EC 2.6.1.42). Catalysed by branched-chain amino acid aminotransferase: F1C58_03735.
  (R)-Lipoate <=> Enzyme N6-(lipoyl)lysine. ATP + (R)-Lipoate + [Lipoyl-carrier protein]-L-lysine <=> Protein N6-(lipoyl)lysine + AMP + Diphosphate (R11143, EC 6.3.1.20). Catalysed by lipoate---protein ligase: F1C58_00805.
  Isomaltose <=> D-Glucose. Isomaltose + H2O <=> alpha-D-Glucose + D-Glucose (R01718, EC 3.2.1.10). Catalysed by oligo-1,6-glucosidase: F1C58_09795.
  (R)-Lipoate <=> Lipoylprotein. ATP + (R)-Lipoate + Glycine cleavage system H <=> Lipoylprotein + AMP + Diphosphate (R12433, EC 6.3.1.20). Catalysed by lipoate---protein ligase: F1C58_00805.
  Dihydrolipoate <=> Dihydrolipoyl-AMP. ATP + Dihydrolipoate <=> Dihydrolipoyl-AMP + Diphosphate (R12434). Catalysed by lipoate---protein ligase: F1C58_00805.
  Bilirubin <=> Biliverdin. Bilirubin + Oxidised coenzyme F420-(gamma-Glu)n <=> Biliverdin + Reduced coenzyme F420-(gamma-Glu)n (R12481, EC 1.3.98.-). Catalysed by F420H(2)-dependent biliverdin reductase: F1C58_03585.
  Daidzin <=> Daidzein. Daidzin + H2O <=> Daidzein + beta-D-Glucose (R13051, EC 3.2.1.21). Catalysed by beta-glucosidase: F1C58_00210; beta-glucosidase: F1C58_00850.
  Acyl-[acyl-carrier protein] + Malonyl-[acyl-carrier protein] <=> 3-Oxoacyl-[acyl-carrier protein] + CO2 + Acyl-carrier protein (R02768, EC 2.3.1.179). Catalysed by 3-oxoacyl-[acyl-carrier-protein] synthase II: F1C58_08820.

Other genes on the map
  atpB (F1C58_05525): F0F1 ATP synthase subunit A [K02108]
  F1C58_05535: F0F1 ATP synthase subunit B [K02109]
  atpE (F1C58_05530): ATP synthase F0 subunit C [K02110]
  F1C58_05545: F0F1 ATP synthase subunit alpha [K02111; EC 7.1.2.2, 7.2.2.1]
  atpD (F1C58_05555): F0F1 ATP synthase subunit beta [K02112; EC 7.1.2.2, 7.2.2.1]
  F1C58_05540: F0F1 ATP synthase subunit delta [K02113]
  F1C58_05560: F0F1 ATP synthase subunit epsilon [K02114]
  F1C58_05550: F0F1 ATP synthase subunit gamma [K02115]
  ctaD (F1C58_06810): cytochrome c oxidase subunit I [K02274; EC 7.1.1.9]
  coxB (F1C58_06805): cytochrome c oxidase subunit II [K02275; EC 7.1.1.9]
  F1C58_06840: heme-copper oxidase subunit III [K02276; EC 7.1.1.9]
  F1C58_13790: glucosamine-6-phosphate deaminase [K02564; EC 3.5.99.6]
  F1C58_06680: penicillin-binding protein 2 [K03587; EC 3.4.16.4]
  F1C58_12395: NAD(P)/FAD-dependent oxidoreductase [K03885; EC 1.6.5.9]
  F1C58_06835: c-type cytochrome [K03889; EC 7.1.1.8]
  F1C58_06830: Rieske (2Fe-2S) protein [K03890; EC 7.1.1.8]
  F1C58_06825: ubiquinol-cytochrome c reductase cytochrome b subunit [K03891; EC 7.1.1.8]
  F1C58_00095: penicillin-binding protein 2 [K05364]
  F1C58_07685: D-alanyl-D-alanine carboxypeptidase [K07258; EC 3.4.16.4]
  F1C58_11480: D-alanyl-D-alanine carboxypeptidase [K07258; EC 3.4.16.4]
  dacB (F1C58_02635): D-alanyl-D-alanine carboxypeptidase/D-alanyl-D-alanine-endopeptidase [K07259; EC 3.4.16.4, 3.4.21.-]
  F1C58_00875: M15 family metallopeptidase [K07260; EC 3.4.17.14]
  F1C58_07625: hypothetical protein [K14340; EC 2.4.1.-]
  F1C58_09980: hypothetical protein [K14340; EC 2.4.1.-]
  F1C58_12765: hypothetical protein [K14340; EC 2.4.1.-]
  F1C58_06815: cytochrome c oxidase subunit 4 [K27109; EC 7.1.1.9]

Modules complete in this genome
  Valine/isoleucine biosynthesis, pyruvate => valine / 2-oxobutanoate => isoleucine (M00019)
  Serine biosynthesis, glycerate-3P => serine (M00020)
  Cysteine biosynthesis, serine => cysteine (M00021)
  Riboflavin biosynthesis, plants and bacteria, GTP => riboflavin/FMN/FAD (M00125)
  C10-C20 isoprenoid biosynthesis, bacteria (M00364)
  C10-C20 isoprenoid biosynthesis, archaea (M00365)
  Histidine biosynthesis, PRPP => histidine (M00026)
  Ornithine biosynthesis, glutamate => ornithine (M00028)
  Methionine degradation (M00035)
  De novo purine biosynthesis, PRPP + glutamine => IMP (M00048)
  Adenine ribonucleotide biosynthesis, IMP => ADP,ATP (M00049)
  Guanine ribonucleotide biosynthesis, IMP => GDP,GTP (M00050)
  Pyrimidine ribonucleotide biosynthesis, UMP => UDP/UTP,CDP/CTP (M00052)
  Polyamine biosynthesis, arginine => ornithine => putrescine (M00134)
  Deoxyribonucleotide biosynthesis, ADP/GDP/CDP/UDP => dATP/dGTP/dCTP/dUTP (M00053)
  beta-Oxidation, acyl-CoA synthesis (M00086)
  Succinate dehydrogenase, prokaryotes (M00149)
  Citrate cycle, first carbon oxidation, oxaloacetate => 2-oxoglutarate (M00010)
  Citrate cycle, second carbon oxidation, 2-oxoglutarate => oxaloacetate (M00011)
  Glyoxylate cycle (M00012)
  Glycolysis, core module involving three-carbon compounds (M00002)
  Gluconeogenesis, oxaloacetate => fructose-6P (M00003)
  Pentose phosphate pathway (Pentose phosphate cycle) (M00004)
  PRPP biosynthesis, ribose-5P => PRPP (M00005)
  Pentose phosphate pathway, oxidative phase, glucose-6P => ribulose-5P (M00006)
  Glycolysis (Embden-Meyerhof pathway), glucose => pyruvate (M00001)
  Pentose phosphate pathway, non-oxidative phase, fructose-6P => ribose-5P (M00007)
  Citrate cycle (TCA cycle, Krebs cycle) (M00009)
  Proline biosynthesis, glutamate => proline (M00015)
  Lysine biosynthesis, succinyl-DAP pathway, aspartate => lysine (M00016)
  Methionine biosynthesis, aspartate => homoserine => methionine (M00017)
  Threonine biosynthesis, aspartate => homoserine => threonine (M00018)
  Coenzyme A biosynthesis, pantothenate => CoA (M00120)
  C5 isoprenoid biosynthesis, non-mevalonate pathway (M00096)
  Cytochrome bc1 complex respiratory unit (M00151)
  Cytochrome c oxidase, prokaryotes (M00155)
  UDP-Glc biosynthesis, Glc => UDP-Glc (M00549)
  Glycine cleavage system (M00621)
  Galactose degradation, Leloir pathway, galactose => alpha-D-glucose-1P (M00632)
  UDP-Gal biosynthesis, Gal => UDP-Gal (M00554)
  Isoleucine biosynthesis, threonine => 2-oxobutanoate => isoleucine (M00570)
  F-type ATPase, prokaryotes and chloroplasts (M00157)
  Phosphate acetyltransferase-acetate kinase pathway, acetyl-CoA => acetate (M00579)
  Leucine biosynthesis, 2-oxoisovalerate => 2-oxoisocaproate (M00432)
  Pyruvate oxidation, pyruvate => acetyl-CoA (M00307)
  Arginine biosynthesis, ornithine => arginine (M00844)
  Lipoic acid biosynthesis, plants and bacteria, octanoyl-ACP => dihydrolipoyl-E2/H (M00881)
  Pyrimidine deoxyribonucleotide biosynthesis, UDP => dTTP (M00938)
  Proline degradation, proline => glutamate (M00970)
  UDP-GlcNAc biosynthesis, prokaryotes, Fru-6P => UDP-GlcNAc (M00909)
  Pyridoxal phosphate biosynthesis, R5P + glyceraldehyde-3P + glutamine => pyridoxal-P (M00916)
  UDP-MurNAc biosynthesis, Fru-6P => UDP-MurNAc (M00995)
  GDP-L-Fuc biosynthesis, GDP-Man => GDP-L-Fuc (M01016)
  Ornithine-ammonia cycle (M00978)
  Methylcitrate cycle (M00982)
  GDP-Man biosynthesis, Fru-6P => GDP-Man (M01000)

Related pathways
  Glycolysis / Gluconeogenesis; Citrate cycle (TCA cycle); Pentose phosphate pathway; Pentose and glucuronate interconversions; Fructose and mannose metabolism; Galactose metabolism; Ascorbate and aldarate metabolism; Fatty acid biosynthesis; Fatty acid degradation; Ubiquinone and other terpenoid-quinone biosynthesis; Oxidative phosphorylation; Arginine biosynthesis; Purine metabolism; Pyrimidine metabolism; Alanine, aspartate and glutamate metabolism; Glycine, serine and threonine metabolism; Monobactam biosynthesis; Cysteine and methionine metabolism; Valine, leucine and isoleucine degradation; Valine, leucine and isoleucine biosynthesis; Lysine biosynthesis; Lysine degradation; Penicillin and cephalosporin biosynthesis; Arginine and proline metabolism; Carbapenem biosynthesis; Histidine metabolism; Tyrosine metabolism; Phenylalanine metabolism; Chlorocyclohexane and chlorobenzene degradation; Benzoate degradation; Fluorobenzoate degradation; Tryptophan metabolism; Phenylalanine, tyrosine and tryptophan biosynthesis; Novobiocin biosynthesis; beta-Alanine metabolism; Taurine and hypotaurine metabolism; Selenocompound metabolism; Cyanoamino acid metabolism; D-Amino acid metabolism; Glutathione metabolism; Starch and sucrose metabolism; Other glycan degradation; Other types of O-glycan biosynthesis; Mannose type O-glycan biosynthesis; Amino sugar and nucleotide sugar metabolism; Streptomycin biosynthesis; Polyketide sugar unit biosynthesis; Acarbose and validamycin biosynthesis; O-Antigen nucleotide sugar biosynthesis; O-Antigen repeat unit biosynthesis; Exopolysaccharide biosynthesis; Peptidoglycan biosynthesis; Teichoic acid biosynthesis; Glycerolipid metabolism; Inositol phosphate metabolism; Glycerophospholipid metabolism; alpha-Linolenic acid metabolism; Sphingolipid metabolism; Pyruvate metabolism; Xylene degradation; Toluene degradation; Chloroalkane and chloroalkene degradation; Naphthalene degradation; Aminobenzoate degradation; Glyoxylate and dicarboxylate metabolism; Nitrotoluene degradation; Propanoate metabolism; Styrene degradation; Butanoate metabolism; C5-Branched dibasic acid metabolism; One carbon pool by folate; Methane metabolism; Carbon fixation by Calvin cycle; Other carbon fixation pathways; Thiamine metabolism; Riboflavin metabolism; Vitamin B6 metabolism; Nicotinate and nicotinamide metabolism; Pantothenate and CoA biosynthesis; Biotin metabolism; Lipoic acid metabolism; Folate biosynthesis; Porphyrin metabolism; Terpenoid backbone biosynthesis; Carotenoid biosynthesis; Pinene, camphor and geraniol degradation; Nitrogen metabolism; Sulfur metabolism; Caprolactam degradation; Degradation of flavonoids; Biosynthesis of various plant secondary metabolites; Biosynthesis of unsaturated fatty acids
